Path2Models BMID000000141048: Chlorocyclohexane and chlorobenzene degradation
Organism: Yersinia pestis (strain Z176003)
7 reactions and 2 genes.
The model assigns no subsystems; reactions are grouped by the KEGG pathway of their KEGG reaction, so a group may be only a fragment of its pathway. Arrows are two-way because the pipeline did not curate directions.

reaction | equation | compartment | EC | gene rule | PMID
MNXR60298_i: 4-carboxymethylenebut-2-en-4-olide lactonohydrolase | H2O + trans-dienelactone ⇌ H(+) + maleylacetate | intracellular | 3.1.1.45 | YPZ3_3344 | -
MNXR10798_i: 4-Carboxymethylenebut-2-en-4-olide lactonohydrolase | H2O + 4-carboxylatomethylenebut-2-en-4-olide ⇌ H(+) + maleylacetate | intracellular | 3.1.1.45 | YPZ3_3344 | -
MNXR60296_i: 4-carboxymethylenebut-2-en-4-olide lactonohydrolase | H2O + 2,5-dichloro-trans-dienelactone ⇌ H(+) + 2,5-dichloro-4-oxohex-2-enedioate(2-) | intracellular | 3.1.1.45 | YPZ3_3344 | -
MNXR7517_i: benzene,NADH:oxygene 1,2-oxidoreductase | H(+) + NADH(2-) + benzene + dioxygen ⇌ cis-1,2-dihydrobenzene-1,2-diol + NAD(+) | intracellular | 1.14.12.3 | YPZ3_0798 | -
MNXR16163_i: R05511 | H2O + cis-2-chloro-4-carboxylatomethylenebut-2-en-1,4-olide ⇌ H(+) + 2-chloromaleylacetate | intracellular | 3.1.1.45 | YPZ3_3344 | -
MNXR41907_i: Protoanemonin lactonohydrolase | H2O + protoanemonin ⇌ H(+) + cis-Acetylacrylate | intracellular | 3.1.1.45 | YPZ3_3344 | -
MNXR61046_i: 2,3,5-trichlorodienelactone lactonohydrolase | H2O + 2,3,5-Trichlorodienelactone ⇌ H(+) + 2,3,5-trichloromaleylacetic acid | intracellular | 3.1.1.45 | YPZ3_3344 | -